Riboflavin metabolism in Zymomonas mobilis subsp. mobilis (strain ATCC 31821 / ZM4 / CP4)
Subsystem of Path2Models BMID000000141262, a genome-scale metabolic model of Zymomonas mobilis subsp. mobilis (strain ATCC 31821 / ZM4 / CP4). It holds 10 reactions and 8 genes.
The model assigns no subsystems; reactions are grouped by the KEGG pathway of their KEGG reaction, so a group may be only a fragment of its pathway. Arrows are two-way because the pipeline did not curate directions.

1. ATP:FMN adenylyltransferase (MNXR55426_i), EC 2.7.7.2
   H(+) + ATP + flavin mononucleotide <-> diphosphate(3-) + FAD  (intracellular)
   Genes: ZMO0322

2. GTP 7,8-8,9-dihydrolase (diphosphate-forming) (MNXR2835_i), EC 3.5.4.25
   3 H2O + GTP <-> 2 H(+) + diphosphate(3-) + formate + 2,5-diamino-4-hydroxy-6-(5-phosphonatoribosylamino)pyrimidine(3-)  (intracellular)
   Genes: ZMO0474 or ZMO1698

3. 2,5-Diamino-6-hydroxy-4-(5-phosphoribosylamino)-pyrimidine 2-aminohydrolase (MNXR1583_i), EC 3.5.4.26
   H(+) + H2O + 2,5-diamino-4-hydroxy-6-(5-phosphonatoribosylamino)pyrimidine(3-) <-> NH4(+) + 5-amino-6-(5-phospho-D-ribosylamino)uracil  (intracellular)
   Genes: ZMO0476

4. 5-amino-6-(5-phosphoribitylamino)uracil:NADP+ 1'-oxidoreductase (MNXR745_i), EC 1.1.1.193
   H(+) + 5-amino-6-(5-phospho-D-ribosylamino)uracil + NADPH <-> 5-amino-6-(5-phospho-D-ribitylamino)uracil + NADP(+)  (intracellular)
   Genes: ZMO0476

5. D-ribulose 5-phosphate formate-lyase (L-3,4-dihydroxybutan-2-one 4-phosphate-forming) (MNXR55201_i), EC 4.1.99.12
   H(+) + 1-deoxy-L-glycero-tetrulose 4-phosphate + formate <-> D-ribulose 5-phosphate(2-)  (intracellular)
   Genes: ZMO0474 or ZMO1698

6. riboflavin-5-phosphate phosphohydrolase (acid optimum) (MNXR54973_i), EC 3.1.3.-, 3.1.3.2
   H2O + flavin mononucleotide <-> riboflavin + phosphate  (intracellular)
   Genes: ZMO0061 or ZMO0130

7. ATP:riboflavin 5'-phosphotransferase (MNXR55877_i), EC 2.7.1.26
   H(+) + flavin mononucleotide + ADP <-> riboflavin + ATP  (intracellular)
   Genes: ZMO0322

8. 6,7-Dimethyl-8-(1-D-ribityl)lumazine:6,7-dimethyl-8-(1-D-ribityl)lumazine 2,3-butanediyltransferase (MNXR4584_i), EC 2.5.1.9
   H(+) + riboflavin + 5-amino-6-(D-ribitylamino)uracil <-> H(+) + 2 6,7-dimethyl-8-(1-D-ribityl)lumazine  (intracellular)
   Genes: ZMO0475

9. 5-amino-6-(D-ribitylamino)uracil butanedionetransferase (MNXR55878_i), EC 2.5.1.78, 2.5.1.9
   H(+) + 6,7-dimethyl-8-(1-D-ribityl)lumazine + 2 H2O + phosphate <-> H(+) + 1-deoxy-L-glycero-tetrulose 4-phosphate + 5-amino-6-(D-ribitylamino)uracil  (intracellular)
   Genes: ZMO0473

10. CTP:riboflavin 5'-phosphotransferase (MNXR57281_i), EC 2.7.1.161
   H(+) + CDP + flavin mononucleotide <-> riboflavin + CTP(3-)  (intracellular)
   Genes: ZMO0322

Genes: ZMO0474, ZMO1698, ZMO0322, ZMO0061, ZMO0130, ZMO0476, ZMO0473, ZMO0475